One subsystem of AGORA2 Salmonella enterica subsp enterica serovar Typhi str CR0044, a genome-scale metabolic model of Salmonella enterica subsp enterica serovar Typhi str CR0044, version 2.01: 4 reactions and 2 genes.

1. salicylate,NADH:oxygen oxidoreductase, EC 1.14.13.1
   4-Hydroxymethylsalicylate + 2 H+ + NADH + O2 -> 4-Hydroxymethylcatechol + CO2 + H2O + NAD+  (cytosol)
   Genes: WP_000150113.1
   MetaNetX MNXR74932

2. salicylate,NADH:oxygen oxidoreductase, EC 1.14.13.1
   2 H+ + m-Cresotic acid + NADH + O2 -> 4-Methylcatechol + CO2 + H2O + NAD+  (cytosol)
   Genes: WP_000150113.1
   MetaNetX MNXR60327

3. Spore photoproduct lyase (EC 4.1.99.-)
   2-Methylnaphthalene + Fumarate -> Naphthyl-2-methyl-succinic acid  (cytosol)
   Genes: WP_001076978.1
   MetaNetX MNXR74911

4. salicylate,NADH:oxygen oxidoreductase, EC 1.14.13.1
   3-Methylsalicylate + 2 H+ + NADH + O2 -> 3-Methylcatechol + CO2 + H2O + NAD+  (cytosol)
   Genes: WP_000150113.1
   MetaNetX MNXR60320

Subsystem: Naphthalene degradation